Riboflavin metabolism in an organism or community that the file does not name
Subsystem of AAA028P02_SEED_model (celawson87/reverseEcology), a genome-scale metabolic model of an organism or community that the file does not name. It holds 8 reactions and 5 genes.
The model file names no subsystems; reactions are grouped by the subsystem or pathway that their identifiers have in BiGG, VMH, KEGG or MetaCyc, so a group may be only a fragment of its pathway.

- 5-Amino-6--5-phosphoribitylaminouracil + NADP <=> H+ + 5-Amino-6--5-phosphoribosylaminouracil + NADPH in the cytosol_0. 5-amino-6-(5-phosphoribitylamino)uracil:NADP+ 1'-oxidoreductase (EC 1.1.1.193), encoded by kb|g.261692.CDS.801.
- 3 H2O + GTP => 2,5-Diamino-6-(5'-phosphoribosylamino)-4-pyrimidineone + H+ + PPi + Formate in the cytosol_0. GTP 7,8-8,9-dihydrolase (pyrophosphate-forming) (EC 3.5.4.25), encoded by kb|g.261692.CDS.803.
- 2,5-Diamino-6-(5'-phosphoribosylamino)-4-pyrimidineone + H+ + H2O => 5-Amino-6--5-phosphoribosylaminouracil + NH3 in the cytosol_0. 2,5-Diamino-6-hydroxy-4-(5-phosphoribosylamino)-pyrimidine (EC 3.5.4.26), encoded by kb|g.261692.CDS.801 and kb|g.261692.CDS.801.
- D-Ribulose5-phosphate => H+ + 3-4-dihydroxy-2-butanone4-phosphate + Formate in the cytosol_0. 3,4-Dihydroxy-2-butanone 4-phosphate synthase (EC 4.1.99.12), encoded by kb|g.261692.CDS.803 and kb|g.261692.CDS.803.
- 4--1-D-Ribitylamino-5-aminouracil + 3-4-dihydroxy-2-butanone4-phosphate <=> 6-7-Dimethyl-8--1-D-ribityllumazine + H+ + 2 H2O + Phosphate in the cytosol_0. 6,7-Dimethyl-8-(1-D-ribityl)lumazine:6,7-dimethyl-8-(1-D-ribityl) (EC 2.5.1.9), encoded by kb|g.261692.CDS.804.
- 2 6-7-Dimethyl-8--1-D-ribityllumazine => 4--1-D-Ribitylamino-5-aminouracil + Riboflavin in the cytosol_0. 6,7-Dimethyl-8-(1-D-ribityl)lumazine:6,7-dimethyl-8-(1-D-ribityl) (EC 2.5.1.9), encoded by kb|g.261692.CDS.802.
- ATP + Riboflavin <=> FMN + ADP in the cytosol_0. ATP:riboflavin 5'-phosphotransferase (EC 2.7.1.26), encoded by kb|g.261692.CDS.672 and kb|g.261692.CDS.672.
- ATP + FMN => FAD + PPi in the cytosol_0. ATP:FMN adenylyltransferase (EC 2.7.7.2), encoded by kb|g.261692.CDS.672 and kb|g.261692.CDS.672.